Organism: Saccharomyces cerevisiae S288C
Source: YMDB

Reactions of these enzymes among the pathway's metabolites:
1. PA(10:0/12:0) + Hydrogen Ion + Cytidine triphosphate => Pyrophosphate + CDP-DG(10:0/12:0); enzyme: Phosphatidate cytidylyltransferase (CDS1), Phosphatidate cytidylyltransferase, mitochondrial (TAM41)
2. CDP-DG(10:0/12:0) + Glycerol 3-phosphate => PGP(16:0/16:0) + Hydrogen Ion + Cytidine monophosphate; enzyme: CDP-diacylglycerol--glycerol-3-phosphate 3-phosphatidyltransferase (PGS1)
3. PGP(16:0/16:0) + water => phosphate + PG(16:0/16:0); enzyme: Phosphatidylglycerophosphatase GEP4, mitochondrial (GEP4)
4. PG(16:0/16:0) + CDP-DG(23:1(9Z)/25:0) => Cytidine monophosphate + Hydrogen Ion + CL(10:0/12:0/23:1(9Z)/25:0); enzyme: Cardiolipin synthase (CRD1)
5. CL(10:0/12:0/23:1(9Z)/25:0) => 1-MLCL(0:0/10:0/12:0/23:1(9Z)); enzyme: Cld1p (N1P9W4)
6. 2-MLCL(10:0/12:0/23:1(9Z)/0:0) => CL(10:0/12:0/23:1(9Z)/25:0); enzyme: Taz1p (N1NWI7)

Proteins:
Probable 1-acyl-sn-glycerol-3-phosphate acyltransferase (SLC1, YDL052C, P33333); Glycerol-3-phosphate O-acyltransferase 1 (GPT1, YBL011W, P32784); Glycerol-3-phosphate O-acyltransferase 2 (GPT2, YKR067W, P36148); Lysophospholipid acyltransferase (ALE1, YOR175C, Q08548); CDP-diacylglycerol--glycerol-3-phosphate 3-phosphatidyltransferase (PGS1, YCL004W, P25578); Phosphatidate cytidylyltransferase (CDS1, YBR029C, P38221); Cardiolipin synthase (CRD1, YDL142C, Q07560); Lipase 5 (TGL5, YOR081C, Q12043); Lipase 4 (TGL4, YKR089C, P36165); Phosphatidylglycerophosphatase GEP4, mitochondrial (GEP4, YHR100C, P38812); Taz1p (N1NWI7); Cld1p (N1P9W4); Mitochondrial distribution and morphology protein 35 (MDM35, YKL053C-A, O60200); Mitochondrial distribution and morphology protein 10 (MDM10, YAL010C, P18409); Maintenance of mitochondrial morphology protein 1 (MMM1, YLL006W, P41800); Mitochondrial distribution and morphology protein 34 (MDM34, YGL219C, P53083); Phosphatidate cytidylyltransferase, mitochondrial (TAM41, YGR046W, P53230); Protein UPS1, mitochondrial (UPS1, YLR193C, Q05776); Lysophosphatidic acid:oleoyl-CoA acyltransferase 1 (LOA1, YPR139C, Q06508); Mitochondrial distribution and morphology protein 12 (MDM12, YOL009C, Q92328)

Metabolites:
Coenzyme A; Glycerol 3-phosphate; Pyrophosphate; LPA(16:0/0:0); Cytidine triphosphate; Palmityl-CoA; Dihydroxyacetone phosphate; Cytidine monophosphate; NADPH; NADP; hexadec-2-enoyl-CoA; palmitoyl-CoA; hydron; water; phosphate; PA(16:0/16:1(9Z)); CL(10:0/12:0/23:1(9Z)/25:0); 1-MLCL(0:0/10:0/12:0/23:1(9Z)); 2-MLCL(10:0/12:0/23:1(9Z)/0:0); CDP-DG(10:0/12:0); CDP-DG(23:1(9Z)/25:0); PA(10:0/12:0); PGP(16:0/16:0); PG(16:0/16:0); Glycerone phosphate

Pathway: Cardiolipin Biosynthesis CL(10:0/12:0/23:1(9Z)/25:0) (PW003986)